One subsystem of Path2Models BMID000000140403, a genome-scale metabolic model of Clostridium sp. BNL1100: 5 reactions and 4 genes.
The model assigns no subsystems; reactions are grouped by the KEGG pathway of their KEGG reaction, so a group may be only a fragment of its pathway. Arrows are two-way because the pipeline did not curate directions.

1. D-glyceraldehyde-3-phosphate aldose-ketose-isomerase, EC 5.3.1.1
   glycerone phosphate <-> D-glyceraldehyde 3-phosphate  (intracellular)
   Genes: Clo1100_2704 or MetaCyc_GJVM_2702_MONOMER

2. 1D-myo-Inositol 4-phosphate phosphohydrolase, EC 3.1.3.25
   H2O + 1D-myo-inositol 4-phosphate(2-) <-> myo-inositol + phosphate  (intracellular)
   Genes: Clo1100_0741

3. 1D-myo-Inositol 3-phosphate phosphohydrolase, EC 3.1.3.25
   H2O + 1D-myo-inositol 3-phosphate(2-) <-> myo-inositol + phosphate  (intracellular)
   Genes: Clo1100_0741 or MetaCyc_GJVM_740_MONOMER

4. 1D-myo-Inositol 1-phosphate phosphohydrolase, EC 3.1.3.25
   H2O + 1D-myo-inositol 1-phosphate(2-) <-> myo-inositol + phosphate  (intracellular)
   Genes: Clo1100_0741 or MetaCyc_GJVM_740_MONOMER

5. 1D-myo-inositol-3-phosphate lyase (isomerizing), EC 5.5.1.4
   beta-D-glucose 6-phosphate(2-) <-> 1D-myo-inositol 3-phosphate(2-)  (intracellular)

Genes: Clo1100_2704, MetaCyc_GJVM_2702_MONOMER, Clo1100_0741, MetaCyc_GJVM_740_MONOMER

Subsystem: Inositol phosphate metabolism